Methylglyoxal Metabolism in Escherichia coli str. K-12 substr. MG1655
Subsystem of iML1515_TRBA (SchubertP/DeleteriousGenes), a genome-scale metabolic model of Escherichia coli str. K-12 substr. MG1655. It holds 12 reactions and 10 genes.
The model file names no subsystems; reactions are grouped by the subsystem or pathway that their identifiers have in BiGG, VMH, KEGG or MetaCyc, so a group may be only a fragment of its pathway.

- Dihydroxyacetone phosphate → Methylglyoxal + Phosphate + flux forward coupling for R_MGSA + fwd efficiency MGSA_enzyme in the cytosol. Methylglyoxal synthase (EC 4.2.3.3), encoded by mgsA.
- Reduced glutathione + Methylglyoxal → (R)-S-Lactoylglutathione + flux forward coupling for R_LGTHL + fwd efficiency LGTHL_enzyme in the cytosol. Lactoylglutathione lyase (EC 4.4.1.5), encoded by gloA.
- H2O + (R)-S-Lactoylglutathione → Reduced glutathione + H+ + D-Lactate + flux forward coupling for R_GLYOX + fwd efficiency GLYOX_enzyme in the cytosol. Hydroxyacylglutathione hydrolase (EC 3.1.2.6), encoded by gloB.
- H2O + Methylglyoxal → H+ + D-Lactate + flux forward coupling for R_GLYOX3 + fwd efficiency GLYOX3_enzyme in the cytosol. Glyoxalase III (EC 4.2.1.130), encoded by hchA.
- H+ + Methylglyoxal + NADPH → L-Lactaldehyde + NADP+ + flux forward coupling for R_LALDO3 in the cytosol. L-Lactaldehyde:NADP+ 1-oxidoreductase (EC 1.1.1.283, 1.2.1.49), no gene assigned.
- H+ + Methylglyoxal + NADH → D-Lactaldehyde + NAD+ + flux forward coupling for R_LALDO2x + fwd efficiency LALDO2x_enzyme in the cytosol. D-Lactaldehyde:NAD+ 1-oxidoreductase (EC 1.1.1.78, 1.1.1.79), encoded by gldA.
- H+ + Methylglyoxal + NADH → Acetol cytosol + NAD+ + flux forward coupling for R_ALR2x + fwd efficiency ALR2x_enzyme in the cytosol. Aldose reductase (methylglyoxal) (nadh), encoded by ydjG.
- H+ + Methylglyoxal + NADPH → Acetol cytosol + NADP+ + flux forward coupling for R_ALR2 + fwd efficiency ALR2_iso1_enzyme in the cytosol. Aldose reductase (methylglyoxal) (iso1) (EC 1.1.1.-), encoded by dkgB.
- H+ + Methylglyoxal + NADPH → Acetol cytosol + NADP+ + flux forward coupling for R_ALR2 + fwd efficiency ALR2_iso2_enzyme in the cytosol. Aldose reductase (methylglyoxal) (iso2) (EC 1.1.1.-), encoded by yeaE.
- H+ + Methylglyoxal + NADPH → Acetol cytosol + NADP+ + flux forward coupling for R_ALR2 + fwd efficiency ALR2_iso3_enzyme in the cytosol. Aldose reductase (methylglyoxal) (iso3) (EC 1.1.1.-), encoded by gpr.
- H+ + Methylglyoxal + NADPH → Acetol cytosol + NADP+ + flux forward coupling for R_ALR2 + fwd efficiency ALR2_iso4_enzyme in the cytosol. Aldose reductase (methylglyoxal) (iso4) (EC 1.1.1.-), encoded by dkgA.
- Aminoacetone + H2O + O2 → Hydrogen peroxide + Methylglyoxal + Ammonium + flux forward coupling for R_AACTOOR in the cytosol. Aminoacetone:oxygen oxidoreductase(deaminating)(flavin-containing) (EC 1.4.3.21, 1.4.3.4, 1.4.3.6), no gene assigned.